Pathway: Fructose and mannose metabolism - Shigella flexneri 2002017 (serotype Fxv)
KEGG pathway sfe00051
Organism: Shigella flexneri 2002017 (serotype Fxv) (Prokaryotes > Bacteria > Enterobacteria > Shigella)
Projected from a reference pathway through KEGG orthologs, so not all of it need apply to this organism.
Class: Metabolism > Carbohydrate metabolism

## GDP-Man biosynthesis, Fru-6P => GDP-Man (module M01000, complete in this genome)
1. D-Fructose 6-phosphate <=> D-Mannose 6-phosphate. D-Mannose 6-phosphate <=> D-Fructose 6-phosphate (R00772, EC 5.3.1.8). Catalysed by mannose-6-phosphate isomerase: manA (SFxv_1833).
2. D-Mannose 6-phosphate <=> D-Mannose 1-phosphate (R01818, EC 5.4.2.8). Catalysed by phosphomannomutase: cpsG (SFxv_2347).
3. D-Mannose 1-phosphate => GDP-mannose. GTP + D-Mannose 1-phosphate <=> Diphosphate + GDP-mannose (R00885, EC 2.7.7.13). Catalysed by mannose-1-phosphate guanylyltransferase: cpsB (SFxv_2349).

## GDP-L-Fuc biosynthesis, GDP-Man => GDP-L-Fuc (module M01016, complete in this genome)
1. GDP-mannose => GDP-4-dehydro-6-deoxy-D-mannose. GDP-mannose <=> GDP-4-dehydro-6-deoxy-D-mannose + H2O (R00888, EC 4.2.1.47). Catalysed by GDPmannose 4,6-dehydratase: gmd (SFxv_2353).
2. GDP-4-dehydro-6-deoxy-D-mannose => GDP-L-fucose. GDP-L-fucose + NADP+ <=> GDP-4-dehydro-6-deoxy-D-mannose + NADPH + H+ (R05692, EC 1.1.1.271). Catalysed by GDP-L-fucose synthase: fcl (SFxv_2352).

## Further reactions
  D-Fructose => D-Fructose 6-phosphate. ATP + D-Fructose <=> ADP + D-Fructose 6-phosphate (R00760, EC 2.7.1.4). Catalysed by fructokinase: mak (SFxv_0370).
  D-Fructose 6-phosphate => D-Fructose 1,6-bisphosphate. ATP + D-Fructose 6-phosphate <=> ADP + D-Fructose 1,6-bisphosphate (R00756, EC 2.7.1.11). Catalysed by 6-phosphofructokinase 1: pfkA (SFxv_4355); 6-phosphofructokinase 2: pfkB (SFxv_1690).
  D-Fructose 1,6-bisphosphate => D-Fructose 6-phosphate. D-Fructose 1,6-bisphosphate + H2O <=> D-Fructose 6-phosphate + Orthophosphate (R00762, EC 3.1.3.11). Catalysed by fructose-1,6-bisphosphatase II: yggF (SFxv_3199), glpX (SFxv_4364); fructose-1,6-bisphosphatase I: fbp (SFxv_4643).
  D-Fructose 1,6-bisphosphate <=> D-Glyceraldehyde 3-phosphate. D-Fructose 1,6-bisphosphate <=> Glycerone phosphate + D-Glyceraldehyde 3-phosphate (R01068, EC 4.1.2.13). Catalysed by fructose-bisphosphate aldolase, class II: fbaA (SFxv_3189); fructose-bisphosphate aldolase, class I: fbaB (SFxv_2388).
  D-Glyceraldehyde 3-phosphate <=> Glycerone phosphate (R01015, EC 5.3.1.1). Catalysed by triosephosphate isomerase (TIM): tpiA (SFxv_4358).
  D-Fructose 1-phosphate <=> Glycerone phosphate + D-Glyceraldehyde (R02568, EC 4.1.2.13). Catalysed by fructose-bisphosphate aldolase, class II: fbaA; fructose-bisphosphate aldolase, class I: fbaB.
  D-Fructose 1-phosphate => D-Fructose 1,6-bisphosphate. ATP + D-Fructose 1-phosphate <=> ADP + D-Fructose 1,6-bisphosphate (R13203, EC 2.7.1.56). Catalysed by 1-phosphofructokinase: fruK (SFxv_2486).
  D-Fructose => D-Fructose 1-phosphate. Protein N(pi)-phospho-L-histidine + D-Fructose <=> Protein histidine + D-Fructose 1-phosphate (R03232, EC 2.7.1.202). Catalysed by fructose PTS system EIIBC or EIIC component: fruA (SFxv_2485).
  D-Mannose => D-Mannose 6-phosphate. Protein N(pi)-phospho-L-histidine + D-Mannose <=> Protein histidine + D-Mannose 6-phosphate (R02630, EC 2.7.1.191). Catalysed by mannose PTS system EIIAB component: manX (SFxv_1598); mannose PTS system EIIC component: manY (SFxv_1597); mannose PTS system EIID component: manZ (SFxv_1596).
  L-Rhamnose <=> L-Rhamnulose (R02437, EC 5.3.1.14). Catalysed by L-rhamnose isomerase: rhaA (SFxv_4338).
  L-Rhamnulose => L-Rhamnulose 1-phosphate. ATP + L-Rhamnulose <=> ADP + L-Rhamnulose 1-phosphate (R03014, EC 2.7.1.5). Catalysed by rhamnulokinase: rhaB (SFxv_4339).
  L-Rhamnulose 1-phosphate => (S)-Lactaldehyde + Glycerone phosphate. L-Rhamnulose 1-phosphate <=> Glycerone phosphate + (S)-Lactaldehyde (R02263, EC 4.1.2.19). Catalysed by rhamnulose-1-phosphate aldolase: rhaD (SFxv_4336).
  2-Dehydro-3-deoxy-L-rhamnonate => (S)-Lactaldehyde. 2-Dehydro-3-deoxy-L-rhamnonate <=> (S)-Lactaldehyde + Pyruvate (R02261, EC 4.1.2.53). Catalysed by 2-dehydro-3-deoxy-L-rhamnonate aldolase: yfaU (SFxv_2569).
  D-Sorbitol => Sorbitol 6-phosphate. Protein N(pi)-phospho-L-histidine + D-Sorbitol <=> Protein histidine + Sorbitol 6-phosphate (R05820, EC 2.7.1.198). Catalysed by glucitol/sorbitol PTS system EIIA component: srlB (SFxv_2991); glucitol/sorbitol PTS system EIIB component: srlE (SFxv_2990).
  Sorbitol 6-phosphate <=> Sorbose 1-phosphate. Sorbitol 6-phosphate + NADP+ <=> Sorbose 1-phosphate + NADPH + H+ (R03234, EC 1.1.1.-). Catalysed by L-sorbose 1-phosphate reductase: yggP (SFxv_3200), SFxv_4458.
  Sorbitol 6-phosphate <=> D-Fructose 6-phosphate. Sorbitol 6-phosphate + NAD+ <=> D-Fructose 6-phosphate + NADH + H+ (R07133, EC 1.1.1.140). Catalysed by sorbitol-6-phosphate 2-dehydrogenase: srlD (SFxv_2992), SFxv_4463.
  L-Fucose <=> L-Fuculose (R03163, EC 5.3.1.25, 5.3.1.3). Catalysed by L-fucose/D-arabinose isomerase: fucI (SFxv_3089).
  L-Fuculose 1-phosphate => (S)-Lactaldehyde + Glycerone phosphate. L-Fuculose 1-phosphate <=> Glycerone phosphate + (S)-Lactaldehyde (R02262, EC 4.1.2.17). Catalysed by L-fuculose-phosphate aldolase: fucA (SFxv_3086).
  L-Sorbose => Sorbose 1-phosphate. Protein N(pi)-phospho-L-histidine + L-Sorbose <=> Protein histidine + Sorbose 1-phosphate (R04076, EC 2.7.1.206). Catalysed by sorbose PTS system EIIA component: SFxv_4462; sorbose PTS system EIIB component: SFxv_4461; sorbose PTS system EIIC component: SFxv_4460; sorbose PTS system EIID component: SFxv_4459.
  alpha-L-Fucopyranose <=> beta-L-Fucopyranose (R10764, EC 5.1.3.29). Catalysed by L-fucose mutarotase: fucU (SFxv_3091).
  D-Mannitol 1-phosphate <=> D-Fructose 6-phosphate. D-Mannitol 1-phosphate + NAD+ <=> D-Fructose 6-phosphate + NADH + H+ (R00758, EC 1.1.1.17). Catalysed by mannitol-1-phosphate 5-dehydrogenase: mtlD (SFxv_3961).
  D-Mannitol 1-phosphate <=> Mannitol. D-Mannitol 1-phosphate + H2O <=> Mannitol + Orthophosphate (R02167, EC 3.1.3.22). Catalysed by mannitol-1-/sugar-/sorbitol-6-phosphatase: yfbT (SFxv_2614); mannitol-1-/sugar-/sorbitol-6-/2-deoxyglucose-6-phosphatase: yniC (SFxv_1686).
  Mannitol => D-Mannitol 1-phosphate. Protein N(pi)-phospho-L-histidine + Mannitol <=> Protein histidine + D-Mannitol 1-phosphate (R02704, EC 2.7.1.197). Catalysed by mannitol PTS system EIICBA or EIICB component: mtlA (SFxv_3960).

## Compounds on the reference map, across all species
D-Fructose 6-phosphate; D-Fructose; GDP-mannose; Glycerone phosphate; D-Glyceraldehyde 3-phosphate; D-Mannose; (S)-Lactate; L-Sorbose; alpha-D-Glucose; D-Mannose 6-phosphate; GDP-L-fucose; D-Fructose 1,6-bisphosphate; Mannitol; (S)-Lactaldehyde; Mannan; L-Rhamnose; D-Glyceraldehyde; D-Mannose 1-phosphate; D-Mannitol 1-phosphate; beta-D-Fructose 2,6-bisphosphate; D-Sorbitol; L-Rhamnulose; GDP-D-mannuronate; L-Fucose; D-Fructose 1-phosphate; Sorbitol 6-phosphate; L-Fuculose 1-phosphate; L-Rhamnulose 1-phosphate; GDP-4-dehydro-6-deoxy-D-mannose; Fructan; D-Allose; L-Fuconate; L-Fuculose; (Alginate)n; L-Rhamnonate; L-Rhamnofuranose; 1,4-beta-D-Mannan; Sorbose 1-phosphate; D-Allose 6-phosphate; GDP-6-deoxy-D-talose; L-Fucose 1-phosphate; L-Rhamnono-1,4-lactone; GDP-6-deoxy-D-mannose; beta-D-Fructose 2-phosphate; 2-Dehydro-3-deoxy-L-fuconate; 2-Dehydro-3-deoxy-L-rhamnonate; (beta-D-Mannuronate)n; Oligouronide with 4-deoxy-alpha-L-erythro-hex-4-enopyranuronosyl group; ADP-mannose; 2-(alpha-D-Mannosyl)-3-phosphoglycerate; 2-O-(alpha-D-Mannosyl)-D-glycerate; L-Fucono-1,5-lactone; D-Allulose 6-phosphate; 2,4-Diketo-3-deoxy-L-fuconate; beta-L-Fucopyranose

## Modules complete in this genome
  GDP-L-Fuc biosynthesis, GDP-Man => GDP-L-Fuc (M01016)
  GDP-Man biosynthesis, Fru-6P => GDP-Man (M01000)

## Related pathways
  Glycolysis / Gluconeogenesis; Galactose metabolism; Ascorbate and aldarate metabolism; Amino sugar and nucleotide sugar metabolism; Pyruvate metabolism
